# Biosynthesis of cofactors - Endosymbiont of Acanthamoeba sp. UWC8
KEGG pathway eaa01240
Organism: Endosymbiont of Acanthamoeba sp. UWC8 (Prokaryotes > Bacteria > Alphaproteobacteria > unclassified Holosporaceae)
Projected from a reference pathway through KEGG orthologs, so not all of it need apply to this organism.
Class: Pathway map

## Pyrimidine ribonucleotide biosynthesis, UMP => UDP/UTP,CDP/CTP (module M00052, complete in this genome)
1. UMP <=> UDP. ATP + UMP <=> ADP + UDP (R00158, EC 2.7.4.22). Catalysed by uridylate kinase: pyrH (I862_00025).
2. UDP <=> UTP. ATP + UDP <=> ADP + UTP (R00156, EC 2.7.4.6). Catalysed by nucleoside-diphosphate kinase: ndk (I862_05585).
3. UTP => CTP. ATP + UTP + Ammonia <=> ADP + Orthophosphate + CTP (R00571, EC 6.3.4.2). Catalysed by CTP synthase: pyrG (I862_03350). Alternatively: ATP + UTP + L-Glutamine + H2O <=> ADP + Orthophosphate + CTP + L-Glutamate (R00573, EC 6.3.4.2). Catalysed by CTP synthase: pyrG.
4. CTP <=> CDP. ATP + CDP <=> ADP + CTP (R00570, EC 2.7.4.6). Catalysed by nucleoside-diphosphate kinase: ndk.

## Coenzyme A biosynthesis, pantothenate => CoA (module M00120, complete in this genome)
1. Pantothenate => D-4'-Phosphopantothenate. ATP + Pantothenate <=> ADP + D-4'-Phosphopantothenate (R03018, EC 2.7.1.33). Catalysed by type III pantothenate kinase: I862_06275.
2. D-4'-Phosphopantothenate => (R)-4'-Phosphopantothenoyl-L-cysteine. CTP + D-4'-Phosphopantothenate + L-Cysteine <=> CMP + Diphosphate + (R)-4'-Phosphopantothenoyl-L-cysteine (R04231, EC 6.3.2.5). Catalysed by phosphopantothenoylcysteine decarboxylase / phosphopantothenate---cysteine ligase: I862_04485.
3. (R)-4'-Phosphopantothenoyl-L-cysteine => Pantetheine 4'-phosphate. (R)-4'-Phosphopantothenoyl-L-cysteine <=> Pantetheine 4'-phosphate + CO2 (R03269, EC 4.1.1.36). Catalysed by phosphopantothenoylcysteine decarboxylase / phosphopantothenate---cysteine ligase: I862_04485.
4. Pantetheine 4'-phosphate => Dephospho-CoA. ATP + Pantetheine 4'-phosphate <=> Diphosphate + Dephospho-CoA (R03035, EC 2.7.7.3). Catalysed by pantetheine-phosphate adenylyltransferase: coaD (I862_05960).
5. Dephospho-CoA => CoA. ATP + Dephospho-CoA <=> ADP + CoA (R00130, EC 2.7.1.24). Catalysed by dephospho-CoA kinase: coaE (I862_05620).

## Lipoic acid biosynthesis, plants and bacteria, octanoyl-ACP => dihydrolipoyl-E2/H (module M00881, complete in this genome)
1. Octanoyl-[acp] => [Lipoyl-carrier protein E2]-N6-octanoyl-L-lysine. Octanoyl-[acp] + Lipoyl-carrier protein E2 <=> [Lipoyl-carrier protein E2]-N6-octanoyl-L-lysine + Acyl-carrier protein (R12427, EC 2.3.1.181). Catalysed by lipoyl(octanoyl) transferase: I862_00695.
2. [Lipoyl-carrier protein E2]-N6-octanoyl-L-lysine => Enzyme N6-(dihydrolipoyl)lysine. [Lipoyl-carrier protein E2]-N6-octanoyl-L-lysine + [Fe-S] cluster scaffold protein carrying a [4Fe-4S]2+ cluster + 2 S-Adenosyl-L-methionine + 2 Reduced [2Fe-2S] ferredoxin + 8 H+ <=> Enzyme N6-(dihydrolipoyl)lysine + [Fe-S] cluster scaffold protein + 2 Hydrogen sulfide + 4 Fe2+ + 2 L-Methionine + 2 5'-Deoxyadenosine + 2 Oxidized [2Fe-2S] ferredoxin (R12423, EC 2.8.1.8). Catalysed by lipoyl synthase: I862_05745.
3. From the substrate of step 1: Octanoyl-[acp] => [Glycine cleavage system H]-N6-octanoyl-L-lysine. Octanoyl-[acp] + Glycine cleavage system H <=> [Glycine cleavage system H]-N6-octanoyl-L-lysine + Acyl-carrier protein (R12428, EC 2.3.1.181). Catalysed by lipoyl(octanoyl) transferase: I862_00695.
4. [Glycine cleavage system H]-N6-octanoyl-L-lysine => Dihydrolipoylprotein. [Glycine cleavage system H]-N6-octanoyl-L-lysine + [Fe-S] cluster scaffold protein carrying a [4Fe-4S]2+ cluster + 2 S-Adenosyl-L-methionine + 2 Reduced [2Fe-2S] ferredoxin + 8 H+ <=> Dihydrolipoylprotein + [Fe-S] cluster scaffold protein + 2 Hydrogen sulfide + 4 Fe2+ + 2 L-Methionine + 2 5'-Deoxyadenosine + 2 Oxidized [2Fe-2S] ferredoxin (R12424, EC 2.8.1.8). Catalysed by lipoyl synthase: I862_05745.

## Glutathione biosynthesis, glutamate => glutathione (module M00118, complete in this genome)
1. L-Glutamate => gamma-L-Glutamyl-L-cysteine. ATP + L-Glutamate + L-Cysteine <=> ADP + Orthophosphate + gamma-L-Glutamyl-L-cysteine (R00894, EC 6.3.2.2). Catalysed by glutamate---cysteine ligase: I862_04710.
2. gamma-L-Glutamyl-L-cysteine => Glutathione. ATP + gamma-L-Glutamyl-L-cysteine + Glycine <=> ADP + Orthophosphate + Glutathione (R00497, EC 6.3.2.3). Catalysed by glutathione synthase: I862_03815.

## Riboflavin biosynthesis, plants and bacteria, GTP => riboflavin/FMN/FAD (module M00125, partly present)
1. GTP => 2,5-Diamino-6-(5-phospho-D-ribosylamino)pyrimidin-4(3H)-one. GTP + 4 H2O <=> Formate + 2,5-Diamino-6-(5-phospho-D-ribosylamino)pyrimidin-4(3H)-one + 2 Orthophosphate (R00425, EC 3.5.4.25). Catalysed by 3,4-dihydroxy 2-butanone 4-phosphate synthase / GTP cyclohydrolase II: I862_00520.
2. 2,5-Diamino-6-(5-phospho-D-ribosylamino)pyrimidin-4(3H)-one => 5-Amino-6-(5'-phosphoribosylamino)uracil. 2,5-Diamino-6-(5-phospho-D-ribosylamino)pyrimidin-4(3H)-one + H2O <=> 5-Amino-6-(5'-phosphoribosylamino)uracil + Ammonia (R03459, EC 3.5.4.26). Catalysed by diaminohydroxyphosphoribosylaminopyrimidine deaminase / 5-amino-6-(5-phosphoribosylamino)uracil reductase: I862_00510.
3. 5-Amino-6-(5'-phosphoribosylamino)uracil => 5-Amino-6-(5'-phospho-D-ribitylamino)uracil. 5-Amino-6-(5'-phospho-D-ribitylamino)uracil + NADP+ <=> 5-Amino-6-(5'-phosphoribosylamino)uracil + NADPH + H+ (R03458, EC 1.1.1.193). Catalysed by diaminohydroxyphosphoribosylaminopyrimidine deaminase / 5-amino-6-(5-phosphoribosylamino)uracil reductase: I862_00510.
4. 5-Amino-6-(5'-phospho-D-ribitylamino)uracil => 5-Amino-6-(1-D-ribitylamino)uracil. Reaction R07280. No gene is listed for this step.
5. New starting compound: D-Ribulose 5-phosphate => L-3,4-Dihydroxybutan-2-one 4-phosphate. D-Ribulose 5-phosphate <=> L-3,4-Dihydroxybutan-2-one 4-phosphate + Formate (R07281, EC 4.1.99.12). Catalysed by 3,4-dihydroxy 2-butanone 4-phosphate synthase / GTP cyclohydrolase II: I862_00520.
6. 5-Amino-6-(1-D-ribitylamino)uracil + L-3,4-Dihydroxybutan-2-one 4-phosphate => 6,7-Dimethyl-8-(D-ribityl)lumazine. 5-Amino-6-(1-D-ribitylamino)uracil + L-3,4-Dihydroxybutan-2-one 4-phosphate <=> 6,7-Dimethyl-8-(D-ribityl)lumazine + 2 H2O + Orthophosphate (R04457, EC 2.5.1.78). Catalysed by 6,7-dimethyl-8-ribityllumazine synthase: ribH (I862_00525), I862_02875.
7. 6,7-Dimethyl-8-(D-ribityl)lumazine => Riboflavin. 2 6,7-Dimethyl-8-(D-ribityl)lumazine <=> Riboflavin + 5-Amino-6-(1-D-ribitylamino)uracil (R00066, EC 2.5.1.9). Catalysed by riboflavin synthase: I862_00515.
8. Riboflavin => FMN. ATP + Riboflavin <=> ADP + FMN (R00549, EC 2.7.1.26). Catalysed by riboflavin kinase / FMN adenylyltransferase: I862_06625.
9. FMN => FAD. ATP + FMN <=> Diphosphate + FAD (R00161, EC 2.7.7.2). Catalysed by riboflavin kinase / FMN adenylyltransferase: I862_06625.

## Heme biosynthesis, plants and bacteria, glutamate => heme (module M00121, partly present)
1. L-Glutamate => L-Glutamyl-tRNA(Glu). tRNA(Glu) + L-Glutamate + ATP <=> L-Glutamyl-tRNA(Glu) + Diphosphate + AMP (R05578, EC 6.1.1.17). Catalysed by glutamyl-tRNA synthetase: I862_01545, gltX (I862_01780).
2. L-Glutamyl-tRNA(Glu) => (S)-4-Amino-5-oxopentanoate. Reaction R04109. No gene is listed for this step.
3. (S)-4-Amino-5-oxopentanoate => 5-Aminolevulinate. Reaction R02272. No gene is listed for this step.
4. 5-Aminolevulinate => Porphobilinogen. 2 5-Aminolevulinate <=> Porphobilinogen + 2 H2O (R00036, EC 4.2.1.24). Catalysed by porphobilinogen synthase: I862_03900.
5. Porphobilinogen => Hydroxymethylbilane. 4 Porphobilinogen + H2O <=> Hydroxymethylbilane + 4 Ammonia (R00084, EC 2.5.1.61). Catalysed by hydroxymethylbilane synthase: I862_00205.
6. Hydroxymethylbilane => Uroporphyrinogen III. Hydroxymethylbilane <=> Uroporphyrinogen III + H2O (R03165, EC 4.2.1.75). Catalysed by uroporphyrinogen-III synthase: I862_01450.
7. Uroporphyrinogen III => Coproporphyrinogen III. Uroporphyrinogen III <=> Coproporphyrinogen III + 4 CO2 (R03197, EC 4.1.1.37). Catalysed by uroporphyrinogen decarboxylase: I862_06880.
8. Coproporphyrinogen III => Protoporphyrinogen IX. Coproporphyrinogen III + Oxygen <=> Protoporphyrinogen IX + 2 CO2 + 2 H2O (R03220, EC 1.3.3.3). Catalysed by coproporphyrinogen III oxidase: I862_05385.
9. Protoporphyrinogen IX => Protoporphyrin. Protoporphyrinogen IX + 3 Acceptor <=> Protoporphyrin + 3 Reduced acceptor (R12605, EC 1.3.99.-). Catalysed by protoporphyrinogen IX oxidase: I862_06915.
10. Protoporphyrin => Heme. Protoporphyrin + Fe2+ <=> Heme + 2 H+ (R00310, EC 4.98.1.1). Catalysed by protoporphyrin/coproporphyrin ferrochelatase: I862_03770.

## Pimeloyl-ACP biosynthesis, BioC-BioH pathway, malonyl-ACP => pimeloyl-ACP (module M00572, partly present)
1. Malonyl-[acyl-carrier protein] => Malonyl-[acp] methyl ester. Reaction R09543. No gene is listed for this step.
2. Malonyl-[acp] methyl ester => 3-Ketoglutaryl-[acp] methyl ester. Malonyl-[acp] methyl ester + Malonyl-[acyl-carrier protein] <=> 3-Ketoglutaryl-[acp] methyl ester + CO2 + Acyl-carrier protein (R10115, EC 2.3.1.179). Catalysed by 3-oxoacyl-[acyl-carrier-protein] synthase II: I862_00280.
3. 3-Ketoglutaryl-[acp] methyl ester => 3-Hydroxyglutaryl-[acp] methyl ester. 3-Ketoglutaryl-[acp] methyl ester + NADPH + H+ <=> 3-Hydroxyglutaryl-[acp] methyl ester + NADP+ (R10116, EC 1.1.1.100). Catalysed by 3-oxoacyl-[acyl-carrier protein] reductase: I862_03420.
4. 3-Hydroxyglutaryl-[acp] methyl ester => Enoylglutaryl-[acp] methyl ester. 3-Hydroxyglutaryl-[acp] methyl ester <=> Enoylglutaryl-[acp] methyl ester + H2O (R10117, EC 4.2.1.59). Catalysed by 3-hydroxyacyl-[acyl-carrier-protein] dehydratase: fabZ (I862_07600).
5. Enoylglutaryl-[acp] methyl ester => Glutaryl-[acp] methyl ester. Enoylglutaryl-[acp] methyl ester + NADPH + H+ <=> Glutaryl-[acp] methyl ester + NADP+ (R10118, EC 1.3.1.10). Catalysed by enoyl-[acyl-carrier protein] reductase I: I862_05595.
6. Glutaryl-[acp] methyl ester => 3-Ketopimeloyl-[acp] methyl ester. Glutaryl-[acp] methyl ester + Malonyl-[acyl-carrier protein] <=> 3-Ketopimeloyl-[acp] methyl ester + CO2 + Acyl-carrier protein (R10119, EC 2.3.1.179). Catalysed by 3-oxoacyl-[acyl-carrier-protein] synthase II: I862_00280.
7. 3-Ketopimeloyl-[acp] methyl ester => 3-Hydroxypimeloyl-[acp] methyl ester. 3-Ketopimeloyl-[acp] methyl ester + NADPH + H+ <=> 3-Hydroxypimeloyl-[acp] methyl ester + NADP+ (R10120, EC 1.1.1.100). Catalysed by 3-oxoacyl-[acyl-carrier protein] reductase: I862_03420.
8. 3-Hydroxypimeloyl-[acp] methyl ester => Enoylpimeloyl-[acp] methyl ester. 3-Hydroxypimeloyl-[acp] methyl ester <=> Enoylpimeloyl-[acp] methyl ester + H2O (R10121, EC 4.2.1.59). Catalysed by 3-hydroxyacyl-[acyl-carrier-protein] dehydratase: fabZ.
9. Enoylpimeloyl-[acp] methyl ester => Pimeloyl-[acyl-carrier protein] methyl ester. Enoylpimeloyl-[acp] methyl ester + NADPH + H+ <=> Pimeloyl-[acyl-carrier protein] methyl ester + NADP+ (R10122, EC 1.3.1.10). Catalysed by enoyl-[acyl-carrier protein] reductase I: I862_05595.
10. Pimeloyl-[acyl-carrier protein] methyl ester => Pimeloyl-[acyl-carrier protein]. Reaction R09725. No gene is listed for this step.

## Ubiquinone biosynthesis, prokaryotes, chorismate (+ polyprenyl-PP) => ubiquinol (module M00117, partly present)
1. Chorismate <=> 4-Hydroxybenzoate. Reaction R01302. No gene is listed for this step.
2. 4-Hydroxybenzoate + all-trans-Polyprenyl diphosphate => 4-Hydroxy-3-polyprenylbenzoate. all-trans-Polyprenyl diphosphate + 4-Hydroxybenzoate <=> 4-Hydroxy-3-polyprenylbenzoate + Diphosphate (R05000, EC 2.5.1.39). Catalysed by 4-hydroxybenzoate polyprenyltransferase: I862_06750.
3. 4-Hydroxy-3-polyprenylbenzoate => 2-Polyprenylphenol. Reaction R04985. No gene is listed for this step.
4. 2-Polyprenylphenol => 2-Polyprenyl-6-hydroxyphenol. Reaction R08768. No gene is listed for this step.
5. 2-Polyprenyl-6-hydroxyphenol => 2-Polyprenyl-6-methoxyphenol. 2-Polyprenyl-6-hydroxyphenol + S-Adenosyl-L-methionine <=> 2-Polyprenyl-6-methoxyphenol + S-Adenosyl-L-homocysteine (R08769, EC 2.1.1.222). Catalysed by 2-polyprenyl-6-hydroxyphenyl methylase / 3-demethylubiquinone-9 3-methyltransferase: I862_00705.
6. 2-Polyprenyl-6-methoxyphenol => 2-Methoxy-6-all-trans-polyprenyl-1,4-benzoquinol. 2-Polyprenyl-6-methoxyphenol + Oxygen <=> 2-Methoxy-6-all-trans-polyprenyl-1,4-benzoquinol + H2O (R12658, EC 1.14.13.-). Catalysed by 2-octaprenyl-6-methoxyphenol hydroxylase: I862_02595.
7. 2-Methoxy-6-all-trans-polyprenyl-1,4-benzoquinol => 5-Methoxy-2-methyl-3-(all-trans-polyprenyl)benzene-1,4-diol. S-Adenosyl-L-methionine + 2-Methoxy-6-all-trans-polyprenyl-1,4-benzoquinol <=> S-Adenosyl-L-homocysteine + 5-Methoxy-2-methyl-3-(all-trans-polyprenyl)benzene-1,4-diol (R09737, EC 2.1.1.201). Catalysed by demethylmenaquinone methyltransferase / 2-methoxy-6-polyprenyl-1,4-benzoquinol methylase: I862_03080.
8. 5-Methoxy-2-methyl-3-(all-trans-polyprenyl)benzene-1,4-diol => 3-Demethylubiquinol. 5-Methoxy-2-methyl-3-(all-trans-polyprenyl)benzene-1,4-diol + Reduced acceptor + Oxygen <=> 3-Demethylubiquinol + Acceptor + H2O (R12067, EC 1.14.99.60). Catalysed by 3-demethoxyubiquinol 3-hydroxylase: I862_00465.
9. 3-Demethylubiquinol => Ubiquinol. S-Adenosyl-L-methionine + 3-Demethylubiquinol <=> S-Adenosyl-L-homocysteine + Ubiquinol (R12657, EC 2.1.1.64). Catalysed by 2-polyprenyl-6-hydroxyphenyl methylase / 3-demethylubiquinone-9 3-methyltransferase: I862_00705.

## Tetrahydrofolate biosynthesis, mediated by ribA and trpF, GTP => THF (module M00840, partly present)
1. GTP => 2,5-Diamino-6-(5-phospho-D-ribosylamino)pyrimidin-4(3H)-one. Reaction R00425 (I862_00520), as in step 1 of module M00125.
2. 2,5-Diamino-6-(5-phospho-D-ribosylamino)pyrimidin-4(3H)-one => Dihydroneopterin phosphate. Reaction R11072. No gene is listed for this step.
3. Dihydroneopterin phosphate => 7,8-Dihydroneopterin. Reaction R04621. No gene is listed for this step.
4. 7,8-Dihydroneopterin => 6-(Hydroxymethyl)-7,8-dihydropterin. 7,8-Dihydroneopterin <=> Glycolaldehyde + 6-(Hydroxymethyl)-7,8-dihydropterin (R03504, EC 4.1.2.25). Catalysed by 7,8-dihydroneopterin aldolase/epimerase/oxygenase: I862_06255.
5. 6-(Hydroxymethyl)-7,8-dihydropterin => 6-Hydroxymethyl-7,8-dihydropterin diphosphate. ATP + 6-(Hydroxymethyl)-7,8-dihydropterin <=> AMP + 6-Hydroxymethyl-7,8-dihydropterin diphosphate (R03503, EC 2.7.6.3). Catalysed by 2-amino-4-hydroxy-6-hydroxymethyldihydropteridine diphosphokinase: I862_07135; 2-amino-4-hydroxy-6-hydroxymethyldihydropteridine diphosphokinase / dihydropteroate synthase: I862_07140.
6. From the product of step 4: 6-(Hydroxymethyl)-7,8-dihydropterin => Dihydropteroate. 6-(Hydroxymethyl)-7,8-dihydropterin + 4-Aminobenzoate <=> Dihydropteroate + H2O (R03066, EC 2.5.1.15). Catalysed by 2-amino-4-hydroxy-6-hydroxymethyldihydropteridine diphosphokinase / dihydropteroate synthase: I862_07140.
7. From the product of step 5: 6-Hydroxymethyl-7,8-dihydropterin diphosphate => Dihydropteroate. 6-Hydroxymethyl-7,8-dihydropterin diphosphate + 4-Aminobenzoate <=> Diphosphate + Dihydropteroate (R03067, EC 2.5.1.15). Catalysed by 2-amino-4-hydroxy-6-hydroxymethyldihydropteridine diphosphokinase / dihydropteroate synthase: I862_07140.
8. Dihydropteroate => Dihydrofolate. ATP + Dihydropteroate + L-Glutamate <=> ADP + Orthophosphate + Dihydrofolate (R02237, EC 6.3.2.12, 6.3.2.17). Catalysed by dihydrofolate synthase / folylpolyglutamate synthase: I862_01495.
9. Dihydrofolate <=> Tetrahydrofolate. Reaction R00936 or R00939. No gene is listed for this step.

## C1-unit interconversion, prokaryotes (module M00140, partly present)
1. Tetrahydrofolate => 5,10-Methylenetetrahydrofolate. 5,10-Methylenetetrahydrofolate + Glycine + H2O <=> Tetrahydrofolate + L-Serine (R00945, EC 2.1.2.1). Catalysed by glycine hydroxymethyltransferase: I862_05945.
2. 5,10-Methylenetetrahydrofolate <=> 5,10-Methenyltetrahydrofolate. 5,10-Methylenetetrahydrofolate + NADP+ <=> 5,10-Methenyltetrahydrofolate + NADPH (R01220, EC 1.5.1.5). Catalysed by methylenetetrahydrofolate dehydrogenase (NADP+) / methenyltetrahydrofolate cyclohydrolase: I862_02370.
3. 5,10-Methenyltetrahydrofolate <=> 10-Formyltetrahydrofolate. 5,10-Methenyltetrahydrofolate + H2O <=> 10-Formyltetrahydrofolate + H+ (R01655, EC 3.5.4.9). Catalysed by methylenetetrahydrofolate dehydrogenase (NADP+) / methenyltetrahydrofolate cyclohydrolase: I862_02370.
4. 10-Formyltetrahydrofolate => Tetrahydrofolate. Reaction R00943. No gene is listed for this step.

## Adenine ribonucleotide biosynthesis, IMP => ADP,ATP (module M00049, partly present)
1. IMP => N6-(1,2-Dicarboxyethyl)-AMP. Reaction R01135. No gene is listed for this step.
2. N6-(1,2-Dicarboxyethyl)-AMP => AMP. Reaction R01083. No gene is listed for this step.
3. AMP => ADP. ATP + AMP <=> 2 ADP (R00127, EC 2.7.4.3). Catalysed by adenylate kinase: I862_05790.
4. ADP => ATP. ATP + NDP <=> ADP + Nucleoside triphosphate (R00331, EC 2.7.4.6). Catalysed by nucleoside-diphosphate kinase: ndk.

## Further reactions
- Hydrogenobyrinate a,c diamide => Cob(II)yrinate a,c diamide. Hydrogenobyrinate a,c diamide + Cobalt ion + ATP + H2O <=> Cob(II)yrinate a,c diamide + Orthophosphate + ADP + H+ (R05227, EC 6.6.1.2). Catalysed by cobaltochelatase CobS: I862_00155; cobaltochelatase CobT: I862_02805.
- Demethylmenaquinol => Menaquinol. Demethylmenaquinol + S-Adenosyl-L-methionine <=> Menaquinol + S-Adenosyl-L-homocysteine (R09736, EC 2.1.1.163). Catalysed by demethylmenaquinone methyltransferase / 2-methoxy-6-polyprenyl-1,4-benzoquinol methylase: I862_03080.
- Coproporphyrin III => Fe-coproporphyrin III. Fe-coproporphyrin III + 2 H+ <=> Coproporphyrin III + Fe2+ (R11329, EC 4.99.1.9). Catalysed by protoporphyrin/coproporphyrin ferrochelatase: I862_03770.
- Nicotinate D-ribonucleotide => Deamino-NAD+. ATP + Nicotinate D-ribonucleotide <=> Diphosphate + Deamino-NAD+ (R03005, EC 2.7.7.18). Catalysed by nicotinate-nucleotide adenylyltransferase: I862_04525.
- Deamino-NAD+ => NAD+. ATP + Deamino-NAD+ + Ammonia <=> AMP + Diphosphate + NAD+ (R00189, EC 6.3.1.5). Catalysed by NAD+ synthase: I862_06460.
- Glycine => 5-Aminolevulinate. Succinyl-CoA + Glycine <=> 5-Aminolevulinate + CoA + CO2 (R00830, EC 2.3.1.37). Catalysed by 5-aminolevulinate synthase: I862_01820.
- UDP-glucose => UDP-glucuronate. UDP-glucose + H2O + 2 NAD+ <=> UDP-glucuronate + 2 NADH + 2 H+ (R00286, EC 1.1.1.22). Catalysed by UDPglucose 6-dehydrogenase: I862_00260.
- Thiamine => Thiamin diphosphate. ATP + Thiamine <=> AMP + Thiamin diphosphate (R00619, EC 2.7.6.2). Catalysed by thiamine pyrophosphokinase: I862_03485.
- L-Valine <=> 3-Methyl-2-oxobutanoic acid. L-Valine + 2-Oxoglutarate <=> 3-Methyl-2-oxobutanoic acid + L-Glutamate (R01214, EC 2.6.1.42). Catalysed by branched-chain amino acid aminotransferase: I862_07075.
- 7,8-Dihydroneopterin 3'-triphosphate => Dihydroneopterin phosphate. 7,8-Dihydroneopterin 3'-triphosphate + H2O <=> Dihydroneopterin phosphate + Diphosphate (R04638, EC 3.6.1.67). Catalysed by dihydroneopterin triphosphate diphosphatase: I862_02025.
- Phylloquinone => Phylloquinol. Phylloquinone + NADH + H+ <=> Phylloquinol + NAD+ (R03816, EC 1.6.5.2). Catalysed by NAD(P)H dehydrogenase (quinone): I862_01535, I862_06650.
- GTP => 7,8-Dihydroneopterin 3'-triphosphate. GTP + H2O <=> 7,8-Dihydroneopterin 3'-triphosphate + Formate (R00424, EC 3.5.4.16). Catalysed by GTP cyclohydrolase IA: folE (I862_04550).
- Menaquinone => Menaquinol. Menaquinone + H+ + NADH <=> Menaquinol + NAD+ (R02964, EC 1.6.5.2). Catalysed by NAD(P)H dehydrogenase (quinone): I862_01535, I862_06650.
- NAD+ => NADP+. ATP + NAD+ <=> ADP + NADP+ (R00104, EC 2.7.1.23). Catalysed by NAD+ kinase: I862_01440.
- Tetrahydrofolate <=> THF-L-glutamate. ATP + Tetrahydrofolate + L-Glutamate <=> ADP + Orthophosphate + THF-L-glutamate (R00942, EC 6.3.2.17). Catalysed by dihydrofolate synthase / folylpolyglutamate synthase: I862_01495.
- UDP-glucuronate <=> UDP-D-galacturonate (R01385, EC 5.1.3.6). Catalysed by UDP-glucuronate 4-epimerase: I862_00845.
- Enzyme N6-(dihydrolipoyl)lysine <=> Enzyme N6-(lipoyl)lysine. Enzyme N6-(dihydrolipoyl)lysine + NAD+ <=> Enzyme N6-(lipoyl)lysine + NADH + H+ (R07618, EC 1.8.1.4). Catalysed by dihydrolipoyl dehydrogenase: I862_00755, I862_05115.
- Pyridoxal <=> Pyridoxal phosphate. ATP + Pyridoxal <=> ADP + Pyridoxal phosphate (R00174, EC 2.7.1.35). Catalysed by pyridoxine kinase: I862_04035.
- L-Methionine => S-Adenosyl-L-methionine. Orthophosphate + Diphosphate + S-Adenosyl-L-methionine <=> ATP + L-Methionine + H2O (R00177, EC 2.5.1.6). Catalysed by S-adenosylmethionine synthetase: I862_03955.
- Pyridoxine <=> Pyridoxine phosphate. ATP + Pyridoxine <=> ADP + Pyridoxine phosphate (R01909, EC 2.7.1.35). Catalysed by pyridoxine kinase: I862_04035.
- L-Cysteine => [Enzyme]-S-sulfanylcysteine. [Enzyme]-cysteine + L-Cysteine <=> [Enzyme]-S-sulfanylcysteine + L-Alanine (R07460, EC 2.8.1.7). Catalysed by cysteine desulfurase: I862_06295, I862_06300.
- THF-polyglutamate <=> THF-polyglutamate. ATP + THF-polyglutamate(n) + L-Glutamate <=> ADP + Orthophosphate + THF-polyglutamate(n+1) (R04241, EC 6.3.2.17). Catalysed by dihydrofolate synthase / folylpolyglutamate synthase: I862_01495.

## Modules complete in this genome
- Pyrimidine ribonucleotide biosynthesis, UMP => UDP/UTP,CDP/CTP (M00052)
- Glutathione biosynthesis, glutamate => glutathione (M00118)
- Coenzyme A biosynthesis, pantothenate => CoA (M00120)
- Lipoic acid biosynthesis, plants and bacteria, octanoyl-ACP => dihydrolipoyl-E2/H (M00881)
